A KEGG organism pathway
Organism: Klebsiella pneumoniae subsp. pneumoniae NTUH-K2044 (serotype K1) (Prokaryotes > Bacteria > Enterobacteria > Klebsiella)
Derived from the reference map by orthology, which does not show that the pathway is active here.

## Genes
mfd (KP1_2106): transcription-repair ATP-dependent coupling factor [K03723; EC 5.6.2.4]
uvrA (KP1_0301): excinuclease ABC subunit A [K03701]
uvrB (KP1_1756): excinuclease ABC subunit B [K03702]
uvrC (KP1_3541): excinuclease ABC subunit C [K03703]
uvrD (KP1_0172): DNA-dependent ATPase I and helicase II [K03657; EC 5.6.2.4]
KP1_0577: putative helicase [K03657; EC 5.6.2.4]
polA (KP1_0024): DNA polymerase I [K02335; EC 2.7.7.7]
yicF (KP1_5350): DNA ligase [K01972; EC 6.5.1.2]
ligA (KP1_4005): DNA ligase [K01972; EC 6.5.1.2]

This pathway is Nucleotide excision repair - Klebsiella pneumoniae subsp. pneumoniae NTUH-K2044 (serotype K1).
KEGG pathway kpu03420
Class: Genetic Information Processing > Replication and repair
